Terpenoid backbone biosynthesis in Schleiferilactobacillus harbinensis DSM 16991
Subsystem of Lactobacillus harbinensis DSM 16991 (Tjmoutinho/Lactobacillus), a genome-scale metabolic model of Schleiferilactobacillus harbinensis DSM 16991. It holds 10 reactions and 11 genes.
The model file names no subsystems; reactions are grouped by the subsystem or pathway that their identifiers have in BiGG, VMH, KEGG or MetaCyc, so a group may be only a fragment of its pathway.

1. ATP:4-(Cytidine 5'-diphospho)-2-C-methyl-D-erythritol 2-phosphotransferase (rxn03908_c), EC 2.7.1.148
   ATP + 4--cytidine5-diphospho-2-C-methyl-D-erythritol <-> ADP + H+ + 2-phospho-4--cytidine5-diphospho-2-C-methyl-D-erythritol  (cytosol)
   Genes: 1122147_._3_._peg_._1799

2. ATP:(R)-mevalonate 5-phosphotransferase (rxn01607_c), EC 2.7.1.36
   ATP + Mevalonic acid <-> ADP + H+ + 5-phosphomevalonate  (cytosol)
   Genes: 1122147_._3_._peg_._1384 or (1122147_._3_._peg_._1033 or 1122147_._3_._peg_._2031 or 1122147_._3_._peg_._898)

3. ATP:(R)-5-phosphomevalonate phosphotransferase (rxn02322_c), EC 2.7.4.2
   ATP + H+ + 5-phosphomevalonate <-> ADP + 5-diphosphomevalonate  (cytosol)
   Genes: 1122147_._3_._peg_._2775

4. ATP:(R)-5-diphosphomevalonate carboxy-lyase (adding ATP; isopentenyl-diphosphate-forming) (rxn00829_c), EC 4.1.1.33
   ATP + 5-diphosphomevalonate -> ADP + Phosphate + CO2 + Isopentenyldiphosphate  (cytosol)
   Genes: 1122147_._3_._peg_._1385

5. Isopentenyl-diphosphate delta3-delta2-isomerase (rxn00830_c), EC 5.3.3.2
   Isopentenyldiphosphate <-> DMAPP  (cytosol)
   Genes: 1122147_._3_._peg_._1386

6. Dimethylallyl-diphosphate:isopentenyl-diphosphate (rxn01213_c), EC 2.5.1.1
   Isopentenyldiphosphate + DMAPP -> PPi + H+ + Geranyldiphosphate  (cytosol)
   Genes: 1122147_._3_._peg_._1841

7. Geranyl-diphosphate:isopentenyl-diphosphate geranyltrans-transferase (rxn01466_c), EC 2.5.1.10
   Isopentenyldiphosphate + Geranyldiphosphate -> PPi + H+ + Farnesyldiphosphate  (cytosol)
   Genes: 1122147_._3_._peg_._1841 or 1122147_._3_._peg_._1841

8. Undecaprenyl diphosphate synthase (rxn09345_c), EC 2.5.1.31
   8 Isopentenyldiphosphate + Farnesyldiphosphate <-> 8 PPi + 8 H+ + Bactoprenyl diphosphate  (cytosol)
   Genes: 1122147_._3_._peg_._704

9. (2E,6E)-farnesyl-diphosphate:isopentenyl-diphosphate farnesyltranstransferase (adding 3 isopentenyl units) (rxn13477_c), EC 2.5.1.83
   3 Isopentenyldiphosphate + Farnesyldiphosphate -> 3 PPi + 3 H+ + all-trans-Hexaprenyl diphosphate  (cytosol)

10. (R)-Mevalonate:NAD+ oxidoreductase (CoA-acetylating) (rxn01500_c), EC 1.1.1.88
   2 NAD + CoA + Mevalonic acid <-> 2 NADH + 2 H+ + HMG-CoA  (cytosol)
   Genes: 1122147_._3_._peg_._422

Genes: 1122147_._3_._peg_._1386, 1122147_._3_._peg_._1799, 1122147_._3_._peg_._1385, 1122147_._3_._peg_._1384, 1122147_._3_._peg_._1033, 1122147_._3_._peg_._2031, 1122147_._3_._peg_._898, 1122147_._3_._peg_._422, 1122147_._3_._peg_._1841, 1122147_._3_._peg_._2775, 1122147_._3_._peg_._704